Reactions with no subsystem in Ketogulonicigenium vulgare (strain Y25) (part 5 of 5)
Subsystem of Path2Models BMID000000141904, a genome-scale metabolic model of Ketogulonicigenium vulgare (strain Y25). It holds 707 reactions and 425 genes.

reaction | equation | compartment | EC | gene rule | PMID
MNXR36923_i | L-histidine zwitterion + an L-amino acid <-> a dipetide with histidine at the C terminal position + H2O | intracellular | 3.4.13.20 | MetaCyc_GHQW_3329_MONOMER | -
MNXR61958_i | 5-L-glutamyl amino acid + a peptide <-> a (5-L-glutamyl)-L-peptide + an L-amino acid | intracellular | 2.3.2.2 | MetaCyc_GHQW_3013_MONOMER or MetaCyc_GHQW_3085_MONOMER or MetaCyc_GHQW_3086_MONOMER or MetaCyc_GHQW_1671_MONOMER or MetaCyc_GHQW_2305_MONOMER | -
MNXR36926_i | L-proline + an L-amino acid <-> a dipeptide with proline at carboxy terminal + H2O | intracellular | 3.4.13.9 | MetaCyc_GHQW_1804_MONOMER | -
MNXR61746_i | H2O + tripeptide <-> an L-amino acid + dipeptide | intracellular | 3.4.11.4 | MetaCyc_GHQW_1793_MONOMER | -
MNXR61756_i | H2O + oligopeptide <-> a peptide + dipeptide | intracellular | 3.4.14.2, 3.4.14.4, 3.4.15.1, 3.4.15.4, 3.4.15.5 | MetaCyc_GHQW_247_MONOMER | -
MNXR61742_i | protein polypeptide chain <-> a peptide | intracellular | 3.4.11.15, 3.4.11.20, 3.4.11.21, 3.4.11.3, 3.4.11.6, 3.4.18.1, 3.4.21.-, 3.4.21.1, 3.4.21.10, 3.4.21.100, 3.4.21.102, 3.4.21.103, 3.4.21.106, 3.4.21.107, 3.4.21.108, 3.4.21.109, 3.4.21.112, 3.4.21.117, 3.4.21.118, 3.4.21.12, 3.4.21.19, 3.4.21.2, 3.4.21.20, 3.4.21.25, 3.4.21.26, 3.4.21.3, 3.4.21.34, 3.4.21.35, 3.4.21.36, 3.4.21.37, 3.4.21.39, 3.4.21.4, 3.4.21.48, 3.4.21.49, 3.4.21.50, 3.4.21.53, 3.4.21.57, 3.4.21.59, 3.4.21.61, 3.4.21.62, 3.4.21.63, 3.4.21.64, 3.4.21.65, 3.4.21.66, 3.4.21.67, 3.4.21.70, 3.4.21.71, 3.4.21.76, 3.4.21.78, 3.4.21.79, 3.4.21.80, 3.4.21.81, 3.4.21.82, 3.4.21.90, 3.4.21.91, 3.4.21.92, 3.4.21.93, 3.4.21.94, 3.4.21.96, 3.4.21.97, 3.4.21.99, 3.4.22.1, 3.4.22.10, 3.4.22.15, 3.4.22.16, 3.4.22.2, 3.4.22.25, 3.4.22.27, 3.4.22.3, 3.4.22.30, 3.4.22.31, 3.4.22.32, 3.4.22.33, 3.4.22.34, 3.4.22.35, 3.4.22.37, 3.4.22.38, 3.4.22.39, 3.4.22.41, 3.4.22.42, 3.4.22.43, 3.4.22.44, 3.4.22.46, 3.4.22.47, 3.4.22.48, 3.4.22.50, 3.4.22.51, 3.4.22.52, 3.4.22.6, 3.4.22.67, 3.4.22.7, 3.4.22.8, 3.4.23.1, 3.4.23.12, 3.4.23.16, 3.4.23.18, 3.4.23.19, 3.4.23.2, 3.4.23.20, 3.4.23.21, 3.4.23.22, 3.4.23.23, 3.4.23.24, 3.4.23.25, 3.4.23.26, 3.4.23.28, 3.4.23.29, 3.4.23.3, 3.4.23.30, 3.4.23.31, 3.4.23.32, 3.4.23.34, 3.4.23.40, 3.4.23.41, 3.4.23.42, 3.4.23.44, 3.4.23.47, 3.4.23.49, 3.4.23.5, 3.4.24.1, 3.4.24.11, 3.4.24.12, 3.4.24.15, 3.4.24.17, 3.4.24.18, 3.4.24.20, 3.4.24.21, 3.4.24.22, 3.4.24.23, 3.4.24.24, 3.4.24.25, 3.4.24.26, 3.4.24.27, 3.4.24.28, 3.4.24.29, 3.4.24.30, 3.4.24.31, 3.4.24.33, 3.4.24.34, 3.4.24.35, 3.4.24.36, 3.4.24.37, 3.4.24.38, 3.4.24.39, 3.4.24.40, 3.4.24.41, 3.4.24.42, 3.4.24.43, 3.4.24.44, 3.4.24.45, 3.4.24.46, 3.4.24.47, 3.4.24.48, 3.4.24.49, 3.4.24.50, 3.4.24.51, 3.4.24.52, 3.4.24.53, 3.4.24.54, 3.4.24.6, 3.4.24.60, 3.4.24.61, 3.4.24.62, 3.4.24.63, 3.4.24.65, 3.4.24.66, 3.4.24.67, 3.4.24.69, 3.4.24.72, 3.4.24.73, 3.4.24.74, 3.4.24.78, 3.4.24.81, 3.4.24.83, 3.4.24.85, 3.4.25.1, 5.3.4.1 | MetaCyc_GHQW_827_MONOMER or MetaCyc_GHQW_1408_MONOMER or MetaCyc_GHQW_863_MONOMER or MetaCyc_GHQW_1756_MONOMER | -
MNXR61744_i | H2O + a protein with N-terminal methionine <-> L-methionine zwitterion + a peptide | intracellular | 3.4.11.18 | MetaCyc_GHQW_488_MONOMER or MetaCyc_GHQW_2537_MONOMER | -
MNXR63596_i | thioredoxin + a protein-L-methionine-(S)-S-oxide <-> thioredoxin disulfide + H2O + L-methionine zwitterion | intracellular | 1.8.4.11 | MetaCyc_GHQW_793_MONOMER or MetaCyc_GHQW_1389_MONOMER | -
MNXR61474_i | thioredoxin + a protein-L-methionine-(R)-S-oxide <-> thioredoxin disulfide + H2O + L-methionine zwitterion | intracellular | 1.8.4.12 | MetaCyc_GHQW_793_MONOMER or MetaCyc_GHQW_1389_MONOMER | -
2'-Deoxyribonucleoside diphosphate:oxidized-thioredoxin 2'-oxidoreductase | thioredoxin + ribonucleoside diphosphate <-> thioredoxin disulfide + H2O + 2'-deoxyribonucleoside diphosphate | intracellular | 1.17.4.1 | MetaCyc_GHQW_1621_MONOMER or MetaCyc_GHQW_1622_MONOMER | -
MNXR64198_i | thioredoxin <-> thioredoxin disulfide + 2 e(-) | intracellular | - | - | -
MNXR61786_i | H2O + a peptide with a leader sequence <-> a leader sequence + a peptide | intracellular | 3.4.21.89 | MetaCyc_GHQW_603_MONOMER | -
MNXR61747_i | L-proline + a peptide <-> a L-prolyl peptide + H2O | intracellular | 3.4.11.5 | MetaCyc_GHQW_1488_MONOMER or MetaCyc_GHQW_1489_MONOMER or MetaCyc_GHQW_2719_MONOMER or MetaCyc_GHQW_2720_MONOMER | -
MNXR61807_i | H2O + protein polypeptide chain <-> a peptide | intracellular | 3.4.24.-, 3.4.24.55, 3.4.24.76, 3.4.24.77 | MetaCyc_GHQW_863_MONOMER or MetaCyc_GHQW_1756_MONOMER | -
MNXR61783_i | oligopeptide <-> a peptide | intracellular | 3.4.21.83, 3.4.24.16, 3.4.24.70 | MetaCyc_GHQW_863_MONOMER or MetaCyc_GHQW_1756_MONOMER | -
MNXR61809_i | H2O + a O-sialoglycoprotein <-> a peptide | intracellular | 3.4.24.57 | MetaCyc_GHQW_2680_MONOMER | -
glycinamide ribonucleotide transformylase | H(+) + N(2)-formyl-N(1)-(5-phospho-D-ribosyl)glycinamide(2-) + ADP + phosphate <-> ATP + formate + N(1)-(5-phospho-D-ribosyl)glycinamide(1-) | intracellular | 2.1.2.- | MetaCyc_GHQW_1282_MONOMER | -
MNXR61891_i | acceptor beta-D-glucuronoside + H2O <-> a primary alcohol + D-glucuronate | intracellular | 3.2.1.31 | - | -
Glycerophosphodiester glycerophosphohydrolase | H2O + glycerol 1-phosphodiester <-> H(+) + sn-glycerol 3-phosphate(2-) + a primary alcohol | intracellular | 3.1.4.46 | MetaCyc_GHQW_2664_MONOMER | -
RXN-13805 | hexadecanedioyl-CoA: C37H60N7O19P3S + sn-glycerol 3-phosphate(2-) <-> CoA + 1-C16:0-DCA-2-LPA: C19H35O9P | intracellular | - | MetaCyc_GHQW_581_MONOMER | -
MNXR63856_i | sn-glycerol 1-phosphate(2-) + a diacylglycerol prolipoprotein <-> a prolipoprotein + sn-glycerol 3-phosphate(2-) | intracellular | - | MetaCyc_GHQW_957_MONOMER | -
MNXR61965_i | keto-D-fructuronate <-> D-glucuronate | intracellular | 5.3.1.12 | MetaCyc_GHQW_3035_MONOMER | -
phenyl acetate acetylhydrolase | H2O + phenyl acetate <-> H(+) + acetate + phenol | intracellular | 3.1.1.2 | MetaCyc_GHQW_690_MONOMER | -
MNXR21031_i | (5-hydroxyindol-3-yl)acetaldehyde + L-cysteine zwitterion <-> 5-hydroxyindole thiazolidine carboxylate + H2O | intracellular | - | - | -
MNXR24160_i | L-cysteine zwitterion + an L-cysteine desulfurase <-> L-alanine zwitterion + an [L-cysteine desulfurase]-S-sulfanyl-L-cysteine | intracellular | 2.8.1.7 | MetaCyc_GHQW_1460_MONOMER | -
MNXR22265_i | AMP + an L-cysteine desulfurase + a thiocarboxy-adenylated-[ThiS-Protein] <-> an [L-cysteine desulfurase]-S-sulfanyl-L-cysteine + a carboxy-adenylated-[ThiS sulfur-carrier protein] | intracellular | - | - | -
MNXR57496_i | H(+) + ascorbate + L-dehydroascorbate <-> 2 Ascorbate radical | intracellular | 1.11.1.11 | - | -
MNXR56782_i | 2 H2O + 2 Ascorbate radical <-> 2 H(+) + 2 ascorbate + hydrogen peroxide | intracellular | 1.11.1.11 | - | -
MNXR22154_i | H(+) + 2 ascorbate + hydrogen peroxide <-> ascorbate + 2 H2O + L-dehydroascorbate | intracellular | 1.11.1.11 | - | -
MNXR22392_i | H(+) + H2O + L-dehydroascorbate <-> dehydroascorbate (bicyclic form) | intracellular | - | - | -
MNXR22391_i | H(+) + 2,3-diketogulonate <-> dehydroascorbate (bicyclic form) | intracellular | - | - | -
MNXR22393_i | 3 H(+) + L-threonate + oxalate(2-) <-> hydrogen peroxide + dehydroascorbate (bicyclic form) | intracellular | - | - | -
MNXR22397_i | 3 H(+) + cyclic-2,3-O-oxalyl-L-threonate <-> dehydroascorbate (bicyclic form) | intracellular | - | - | -
MNXR22557_i | pyruvate + hydroxylamine <-> H2O + pyruvate oxime | intracellular | - | - | -
citrate hydroxymutase | isocitrate(3-) <-> citrate | intracellular | 4.2.1.3 | EIO_1377 | -
3-isopropylmalate dehydratase | (2S)-2-isopropylmalate(2-) <-> (2R,3S)-3-isopropylmalate(2-) | intracellular | 4.2.1.33 | EIO_0628 or EIO_0629 or MetaCyc_GHQW_628_MONOMER or MetaCyc_GHQW_629_MONOMER | -
MNXR24228_i | GlcNAc-1,6-anhMurNAc-L-Ala-γ-D-Glu-DAP-D-Ala + H2O <-> N-acetyl-β-D-glucosamine(anhydrous)-N-acetylmuramate + L-alanyl-gamma-D-glutamyl-meso-diaminopimelate-D-alanine | intracellular | 3.5.1.28 | MetaCyc_GHQW_1203_MONOMER | -
MNXR63890_i | N-acetyl-beta-D-glucosamine + 1,6-anhydro-N-acetyl-beta-muramate <-> N-acetyl-β-D-glucosamine(anhydrous)-N-acetylmuramate + H2O | intracellular | 3.2.1.52 | MetaCyc_GHQW_275_MONOMER | -
MNXR19561_i | H(+) + ADP + a protein-L-tyrosine phosphate <-> ATP + a [protein]-L-tyrosine | intracellular | 2.7.10.1, 2.7.10.2 | MetaCyc_GHQW_2086_MONOMER | -
MNXR20666_i | H2O + a protein-L-tyrosine phosphate <-> a [protein]-L-tyrosine + phosphate | intracellular | 3.1.3.48 | MetaCyc_GHQW_2212_MONOMER | -
MNXR2850_i | D-galacturonate <-> D-tagaturonate | intracellular | 5.3.1.12 | MetaCyc_GHQW_3035_MONOMER | -
MNXR24217_i | a peptidoglycan polymer <-> a peptidoglycan polymer with GlcNAc end + a peptidoglycan polymer with 1,6-anhydromuropeptide end | intracellular | 3.2.1.- | MetaCyc_GHQW_1022_MONOMER or MetaCyc_GHQW_2624_MONOMER | -
MNXR20792_i | (S)-4,5-dihydroxypentane-2,3-dione <-> (2S,4S)-2-methyl-2,4-dihydroxydihydrofuran-3-one | intracellular | - | - | -
MNXR20794_i | H2O + (2S,4S)-2-methyl-2,4-dihydroxydihydrofuran-3-one <-> (2S,4S)-2-methyl-2,3,3,4-tetrahydroxytetrahydrofuran | intracellular | - | - | -
MNXR5372_i | H(+) + D-xylulose 5-phosphate(2-) + ADP <-> ATP + D-xylulose | intracellular | 2.7.1.17 | MetaCyc_GHQW_1669_MONOMER | -
MNXR32942_i | aldehydo-D-xylose <-> D-xylulose | intracellular | 5.3.1.5 | - | -
MNXR62124_i | (S)-4,5-dihydroxypentane-2,3-dione <-> (2R,4S)-2-methyl-2,4-dihydroxydihydrofuran-3-one | intracellular | - | - | -
MNXR62125_i | H2O + (2R,4S)-2-methyl-2,4-dihydroxydihydrofuran-3-one <-> (2R,4S)-2-methyltetrahydrofuran-2,3,3,4-tetrol | intracellular | - | - | -
MNXR63002_i | 2-Hydroxy-2,4-pentadienoate <-> (3Z)-2-oxopent-3-enoate | intracellular | - | - | -
RXN-14026 | CMP + H2O <-> cytidine + phosphate | intracellular | - | MetaCyc_GHQW_1193_MONOMER | -
MNXR37313_i | beta-D-glucose 1-phosphate(2-) <-> alpha-D-glucose 1-phosphate(2-) | intracellular | - | - | -
D-glycero-beta-D-manno-heptose-7-phosphate aldose-ketose-isomerase | sedoheptulose 7-phosphate(2-) <-> D-glycero-D-manno-heptose 7-phosphate | intracellular | 5.3.1.28 | MetaCyc_GHQW_804_MONOMER | -
MNXR62102_i | ATP + cob(I)yrinate a,c-diamide <-> adenosylcob(III)yrinate a,c-diamide + triphosphate(4-) | intracellular | 2.5.1.17 | MetaCyc_GHQW_2617_MONOMER | -
MNXR22398_i | 2,3-diketogulonate <-> 2-carboxy-L-xylonolactone | intracellular | - | - | -
MNXR22399_i | H2O + 2-carboxy-L-xylonolactone <-> H(+) + 2-carboxy-L-threo-pentonate | intracellular | - | - | -
MNXR22400_i | cyclic- 3,4-O-oxalyl-L-threonate <-> cyclic-2,3-O-oxalyl-L-threonate | intracellular | - | - | -
MNXR62415_i | H2O + an N-acetyl-D-galactosalaminyl-[glycoprotein] <-> Polysaccharide + N-acetyl-beta-D-galactosamine | intracellular | 3.2.1.52 | MetaCyc_GHQW_275_MONOMER | -
MNXR61880_i | protein polypeptide chain + Arg-tRNA(Arg) <-> tRNA(Arg) + a [protein]-L-arginine | intracellular | 2.3.2.8 | MetaCyc_GHQW_1184_MONOMER | -
MNXR22021_i | H2O + salicyl-6-hydroxy-2-cyclohexene-on-oyl <-> H(+) + salicyl alcohol + 6-hydroxy-2-cyclohexen-one-carboxylate | intracellular | 3.1.1.1 | MetaCyc_GHQW_3356_MONOMER or MetaCyc_GHQW_1654_MONOMER | -
MNXR22022_i | H2O + benzyl-6-hydroxy-2-cyclohexene-on-oyl <-> H(+) + benzyl alcohol + 6-hydroxy-2-cyclohexen-one-carboxylate | intracellular | 3.1.1.1 | MetaCyc_GHQW_3356_MONOMER or MetaCyc_GHQW_1654_MONOMER | -
MNXR62606_i | H2O + Asn-tRNA(Asn) <-> 2 H(+) + L-asparagine zwitterion + tRNA(Asn) | intracellular | 3.1.1.29 | MetaCyc_GHQW_729_MONOMER | -
MNXR61873_i | H2O + N-substituted aminoacyl-tRNA <-> an N-substituted amino acid + polynucleotide | intracellular | 3.1.1.29 | MetaCyc_GHQW_729_MONOMER | -
MNXR63853_i | polynucleotide <-> tRNA containing 5,6-dihydrouridine | intracellular | - | MetaCyc_GHQW_1301_MONOMER or MetaCyc_GHQW_1709_MONOMER or MetaCyc_GHQW_1932_MONOMER | -
L-Leucyl-tRNA:protein leucyltransferase | Leu-tRNA(Leu) + protein polypeptide chain <-> L-leucyl-protein + polynucleotide | intracellular | 2.3.2.6 | MetaCyc_GHQW_1752_MONOMER | -
MNXR20567_i | H(+) + N-acetyl-D-glucosamine 6-phosphate + ADP <-> N-acetyl-beta-D-glucosamine + ATP | intracellular | 2.7.1.59 | - | -
beta-Lactamhydrolase | beta-lactam + H2O <-> a substituted β-amino acid | intracellular | 3.5.2.6 | MetaCyc_GHQW_3316_MONOMER or MetaCyc_GHQW_351_MONOMER or MetaCyc_GHQW_735_MONOMER or MetaCyc_GHQW_2436_MONOMER or MetaCyc_GHQW_2450_MONOMER or MetaCyc_GHQW_2494_MONOMER or MetaCyc_GHQW_2515_MONOMER | -
MNXR24218_i | L-lysinium(1+) <-> (R)-β-lysine | intracellular | 5.4.3.- | MetaCyc_GHQW_2476_MONOMER | -
MNXR20822_i | a (R)-3-hydroxycerotoyl-[acp] <-> a trans-hexacos-2-enoyl-[acp] + H2O | intracellular | 2.3.1.- | - | -
D-5-monosubstituted-hydantoin racemase | a D-5-monosubstituted hydantoin <-> an L-5-monosubstituted hydantoin | intracellular | 5.1.99.5 | MetaCyc_GHQW_3209_MONOMER | -
MNXR63743_i | L-5-benzyl-hydantoin <-> D-5-benzyl-hydantoin | intracellular | - | MetaCyc_GHQW_3209_MONOMER | -
MNXR61900_i | H(+) + UDP + D-glucosyl-N-acylsphingosine <-> N-acylsphingosine + UDP-D-glucose(2-) | intracellular | 2.4.1.80 | MetaCyc_GHQW_1630_MONOMER | -
MNXR63367_i | a glucosylated glycogenin + UDP <-> a glucosylated glycogenin + UDP-D-glucose(2-) | intracellular | 2.4.1.11 | MetaCyc_GHQW_1960_MONOMER | -
MNXR63387_i | H(+) + UDP + D-glucosyl-N-acylsphingosine <-> UDP-D-glucose(2-) + a plant ceramide (I) | intracellular | 2.4.1.80 | MetaCyc_GHQW_1630_MONOMER | -
MNXR63880_i | H(+) + UDP + galactosyl-(glucosyl)2-(heptosyl)3-Kdo2-lipid A-bisphosphate <-> UDP-D-glucose(2-) + galactosyl-glucosyl-(heptosyl)3-Kdo2-lipid A-bisphosphate | intracellular | 2.4.1.73 | MetaCyc_GHQW_20_MONOMER | -
MNXR63879_i | H(+) + UDP + galactosyl-glucosyl-(heptosyl)3-Kdo2-lipid A-bisphosphate <-> UDP-alpha-D-galactose + glucosyl-(heptosyl)3-Kdo2-lipid A-bisphosphate | intracellular | 2.4.1.44 | - | -
MNXR37957_i | H(+) + ADP + glucosyl-(heptosyl)3-Kdo2-lipid A-bisphosphate <-> ATP + glucosyl-(heptosyl)3-Kdo2-lipid A-phosphate | intracellular | 2.7.1.- | - | -
MNXR37956_i | H(+) + ADP + glucosyl-(heptosyl)3-Kdo2-lipid A-phosphate <-> ADP-L-glycero-beta-D-manno-heptose + glucosyl-(heptosyl)2-Kdo2-lipid A-phosphate | intracellular | 2.4.-.- | - | -
MNXR37955_i | H(+) + ADP + glucosyl-(heptosyl)2-Kdo2-lipid A-phosphate <-> ATP + glucosyl-(heptosyl)2-Kdo2-lipid A | intracellular | 2.7.1.- | - | -
MNXR63878_i | H(+) + UDP + glucosyl-(heptosyl)2-Kdo2-lipid A <-> UDP-D-glucose(2-) + (heptosyl)2-Kdo2-lipid A | intracellular | 2.4.1.- | - | -
MNXR37951_i | H(+) + ADP + (heptosyl)2-Kdo2-lipid A <-> ADP-L-glycero-beta-D-manno-heptose + heptosyl-Kdo2-lipid A | intracellular | 2.-.-.- | - | -
MNXR37961_i | H(+) + ADP + lipid A-core <-> ADP-L-glycero-beta-D-manno-heptose + galactosyl-(glucosyl)3-(heptosyl)3-Kdo2-lipid A-bisphosphate | intracellular | 2.4.-.- | - | -
MNXR63881_i | H(+) + UDP + galactosyl-(glucosyl)3-(heptosyl)3-Kdo2-lipid A-bisphosphate <-> UDP-D-glucose(2-) + galactosyl-(glucosyl)2-(heptosyl)3-Kdo2-lipid A-bisphosphate | intracellular | 2.4.1.58 | - | -
MNXR37953_i | 2 H(+) + ADP-L-glycero-beta-D-manno-heptose + Kdo2-lipid A(6-) <-> ADP + heptosyl-Kdo2-lipid A | intracellular | 2.4.-.- | - | -
MNXR61581_i | H(+) + UDP + a D-galactosyl-lipopolysaccharide <-> a lipopolysaccharide + UDP-alpha-D-galactose | intracellular | 2.4.1.44 | MetaCyc_GHQW_20_MONOMER | -
MNXR56429_i | H(+) + serine zwitterion + phosphate <-> H(+) + O-phosphonatooxyserine(2-) + H2O | intracellular | 3.1.3.3 | MetaCyc_GHQW_2865_MONOMER | -
MNXR63871_i | ADP + single-stranded DNA + phosphate <-> a supercoiled duplex DNA + ATP | intracellular | - | MetaCyc_GHQW_3117_MONOMER or MetaCyc_GHQW_819_MONOMER or MetaCyc_GHQW_1397_MONOMER or MetaCyc_GHQW_2861_MONOMER | -
MNXR24139_i | an AP(apurinic or apyrimidinic) site created by glycosylic bond cleavage <-> a damaged DNA (purine or pyrimidine) | intracellular | 3.2.2.23 | MetaCyc_GHQW_2389_MONOMER | -
MNXR61838_i | ATP + double-stranded DNA <-> a negatively supercoiled DNA + ADP + phosphate | intracellular | 5.99.1.3 | MetaCyc_GHQW_1546_MONOMER or MetaCyc_GHQW_1547_MONOMER or MetaCyc_GHQW_2849_MONOMER | -
MNXR20040_i | a negatively supercoiled DNA <-> a relaxed DNA | intracellular | 5.99.1.2 | MetaCyc_GHQW_1781_MONOMER or MetaCyc_GHQW_2223_MONOMER or MetaCyc_GHQW_2615_MONOMER | -
MNXR48354_i | a tRNA pseudouridine38-40 <-> a tRNA uridine38-40 | intracellular | 5.4.99.12 | MetaCyc_GHQW_1777_MONOMER or MetaCyc_GHQW_2564_MONOMER or MetaCyc_GHQW_2838_MONOMER or MetaCyc_GHQW_2844_MONOMER | -
MNXR63104_i | H2O + neolinustatin <-> beta-D-glucose + lotaustralin | intracellular | 3.2.1.21 | MetaCyc_GHQW_664_MONOMER or MetaCyc_GHQW_666_MONOMER or MetaCyc_GHQW_1445_MONOMER or MetaCyc_GHQW_1873_MONOMER | -
MNXR19791_i | beta-D-glucose + a 1,4-β-D-glucan <-> a 1,4-β-D-glucan | intracellular | 3.2.1.74 | MetaCyc_GHQW_664_MONOMER or MetaCyc_GHQW_666_MONOMER or MetaCyc_GHQW_1445_MONOMER or MetaCyc_GHQW_1873_MONOMER | -
MNXR23025_i | H2O + cis-beta-D-glucosyl-2-hydroxycinnamate <-> beta-D-glucose + cis-2-coumarate | intracellular | 3.2.1.21 | MetaCyc_GHQW_664_MONOMER or MetaCyc_GHQW_666_MONOMER or MetaCyc_GHQW_1445_MONOMER or MetaCyc_GHQW_1873_MONOMER | -
cellobiose glucohydrolase | 2 beta-D-glucose <-> beta-cellobiose + H2O | intracellular | 3.2.1.108, 3.2.1.21, 3.2.1.74 | MetaCyc_GHQW_664_MONOMER or MetaCyc_GHQW_666_MONOMER or MetaCyc_GHQW_1445_MONOMER or MetaCyc_GHQW_1873_MONOMER | -
MNXR63102_i | H2O + (R)-4-hydroxymandelonitrile beta-D-glucoside <-> beta-D-glucose + hydrogen cyanide + 4-hydroxybenzaldehyde | intracellular | 3.2.1.21 | MetaCyc_GHQW_664_MONOMER or MetaCyc_GHQW_666_MONOMER or MetaCyc_GHQW_1445_MONOMER or MetaCyc_GHQW_1873_MONOMER | -
MNXR63103_i | H2O + linustatin <-> beta-D-glucose + linamarin | intracellular | 3.2.1.21 | MetaCyc_GHQW_664_MONOMER or MetaCyc_GHQW_666_MONOMER or MetaCyc_GHQW_1445_MONOMER or MetaCyc_GHQW_1873_MONOMER | -
MNXR49061_i | beta-D-glucose + a non glucosylated glucose acceptor <-> beta-D-glucoside + H2O | intracellular | 3.2.1.21 | MetaCyc_GHQW_664_MONOMER or MetaCyc_GHQW_666_MONOMER or MetaCyc_GHQW_1445_MONOMER or MetaCyc_GHQW_1873_MONOMER | -
MNXR61929_i | cyclobutadipyrimidine <-> DNA-Adjacent-Pyrimidines | intracellular | 4.1.99.3 | MetaCyc_GHQW_1612_MONOMER | -
MNXR22480_i | H2O + a long-linear glucan <-> a short glucan | intracellular | 3.2.1.1 | MetaCyc_GHQW_1868_MONOMER | -
MNXR20312_i | a protein with oxidized disulfide bonds <-> a protein with reduced sulfide groups | intracellular | - | MetaCyc_GHQW_1799_MONOMER or MetaCyc_GHQW_2824_MONOMER | -
MNXR22478_i | starch + H2O <-> a large-branched glucan | intracellular | 3.2.1.1 | MetaCyc_GHQW_1868_MONOMER | -
MNXR20028_i | a 3'-terminal unsaturated sugar + a 5'-phosphopolynucleotide <-> a DNA containing abasic site | intracellular | 4.2.99.18 | MetaCyc_GHQW_100_MONOMER | -
MNXR19906_i | cleaved repressor LexA <-> repressor LexA | intracellular | 3.4.21.88 | MetaCyc_GHQW_1097_MONOMER | -
MNXR24194_i | a DNA segment <-> a DNA segment in reverse orientation | intracellular | 5.99.1.- | MetaCyc_GHQW_1207_MONOMER or MetaCyc_GHQW_1476_MONOMER | -
MNXR24435_i | trehalose-cis-keto-mono-mycolate + phosphate <-> 6-O-cis-keto-mycolyl-trehalose-6-phosphate + H2O | intracellular | 3.1.3.12 | MetaCyc_GHQW_73_MONOMER | -
MNXR24432_i | alpha,alpha'-trehalose 6-mycolate + phosphate <-> 6-O-mycolyl-trehalose-6-phosphate + H2O | intracellular | 3.1.3.12 | MetaCyc_GHQW_73_MONOMER | -
MNXR24544_i | a (R)-3-hydroxylignoceroyl-[acp] <-> a trans-tetracos-2-enoyl-[acp] + H2O | intracellular | 2.3.1.- | - | -
MNXR24436_i | trehalose-trans-keto-mono-mycolate + phosphate <-> 6-O-trans-keto-mycolyl-trehalose-6-phosphate + H2O | intracellular | 3.1.3.12 | MetaCyc_GHQW_73_MONOMER | -
MNXR22368_i | 3-oxo-24-ethyl-cholest-5-ene <-> 3-oxo-24-ethyl-cholest-4-ene | intracellular | 5.3.3.1 | - | -
MNXR24433_i | trehalose-cis-methoxy-mono-mycolate + phosphate <-> 6-O-cis-methoxy-mycolyl-trehalose-6-phosphate + H2O | intracellular | 3.1.3.12 | MetaCyc_GHQW_73_MONOMER | -
MNXR24494_i | a (R)-3-hydroxyarachidoyl-[acp] <-> a trans-eicos-2-enoyl-[acp] + H2O | intracellular | 2.3.1.- | - | -
MNXR22310_i | cholest-4-en-3-one <-> cholest-5-en-3-one | intracellular | 5.3.3.1 | - | -
MNXR24434_i | trehalose-trans-methoxy-mono-mycolate + phosphate <-> 6-O-trans-methoxy-mycolyl-trehalose-6-phosphate + H2O | intracellular | 3.1.3.12 | MetaCyc_GHQW_73_MONOMER | -
MNXR62672_i | CoA + 3,24-dioxocholest-4-en-26-oyl-CoA <-> 3-oxochol-4-en-24-oyl-CoA + propanoyl-CoA | intracellular | 2.3.1.176 | MetaCyc_GHQW_3175_MONOMER | -
MNXR10991_i | H(+) + N-carbamoylglycine <-> hydantoin + H2O | intracellular | 3.5.2.2 | MetaCyc_GHQW_3133_MONOMER or MetaCyc_GHQW_3238_MONOMER or MetaCyc_GHQW_3006_MONOMER or MetaCyc_GHQW_786_MONOMER or MetaCyc_GHQW_1010_MONOMER | -
MNXR21669_i | H2O + 5-chloro-4-hydroxy-2-oxopentanoate <-> 5-chloro-5-deoxy-D-ribonate | intracellular | 4.2.1.- | MetaCyc_GHQW_485_MONOMER | -
MNXR20037_i | a cis-Δ3-decenoyl-[acp] <-> a trans-Δ2-decenoyl-[acp] | intracellular | 5.3.3.14 | - | -
MNXR2316_i | (6R)-5,10-methenyltetrahydrofolate + ADP + phosphate <-> (6S)-5-formyltetrahydrofolate(2-) + ATP | intracellular | 6.3.3.2 | MetaCyc_GHQW_2238_MONOMER | -
MNXR63873_i | single-stranded DNA <-> a short RNA Segment | intracellular | 2.7.7.- | MetaCyc_GHQW_1768_MONOMER | -
ATP:1,6-anhydro-N-acetylmuramate 6-phosphotransferase | H2O + 1,6-anhydro-N-acetyl-beta-muramate + ATP <-> H(+) + N-acetyl-beta-muramate 6-phosphate + ADP | intracellular | 2.7.1.170 | - | -
ATP:D-hexose 6-phosphotransferase | H(+) + D-hexose 6-phosphate + ADP <-> D-hexose + ATP | intracellular | 2.7.1.1 | MetaCyc_GHQW_1719_MONOMER | -
MNXR49336_i | peptidylproline (ω = 180) <-> peptidylproline (ω = 0) | intracellular | 5.2.1.8 | MetaCyc_GHQW_3010_MONOMER or MetaCyc_GHQW_3011_MONOMER or MetaCyc_GHQW_403_MONOMER or MetaCyc_GHQW_1107_MONOMER or MetaCyc_GHQW_1173_MONOMER or MetaCyc_GHQW_1174_MONOMER or MetaCyc_GHQW_2706_MONOMER | -
MNXR62919_i | H2O + phosphatidylglycerophosphate (1-octadecenoyl(9Z), 2-palmitoyl) <-> phosphate + 1-18:1-2-16:0-phosphatidylglycerol | intracellular | 3.1.3.27 | MetaCyc_GHQW_1298_MONOMER | -
MNXR49853_i | H2O + peptidoglycan D-alanyl-DAP crosslink <-> peptidoglycan tetrapeptide, glycan chain 1 + peptidoglycan tetrapeptide, glycan chain 2 | intracellular | 3.4.-.- | MetaCyc_GHQW_871_MONOMER | -
MNXR49556_i | an epoxyqueuosine34 in tRNA <-> queuosine at position 34 of a tRNA | intracellular | - | MetaCyc_GHQW_2056_MONOMER | -
MNXR23792_i | H(+) + (S)-carvone + reduced DCPIP <-> 2,6-dichloroindophenol + (+)-cis-carveol | intracellular | - | MetaCyc_GHQW_2520_MONOMER | -
MNXR19655_i | DNA combined with exogenous DNA to form a recombinational junction <-> resolution of recombinational junction formation of two intact strands | intracellular | 3.1.22.4 | MetaCyc_GHQW_1708_MONOMER or MetaCyc_GHQW_2145_MONOMER | -
MNXR9199_i | a pseudouridine2605 in 23S rRNA <-> a 23S rRNA uridine2605 | intracellular | 5.4.99.22 | MetaCyc_GHQW_2124_MONOMER | -
MNXR23805_i | CoA + ATP + (3S)-3-isopropenyl-6-oxoheptanoate <-> (3S)-3-isopropenyl-6-oxoheptanoyl-CoA + ADP + phosphate | intracellular | - | - | -
BIOMASS_REACTION | glycine + L-tyrosine zwitterion + L-aspartate(1-) + L-lysinium(1+) + L-threonine zwitterion + L-isoleucine zwitterion + L-leucine zwitterion + L-valine zwitterion + L-argininium(1+) + L-asparagine zwitterion + glutamate(1-) + L-glutamine zwitterion + L-proline + L-histidine zwitterion + L-alanine zwitterion + L-serine + L-cysteine zwitterion + L-methionine zwitterion + L-phenylalanine + L-tryptophan zwitterion + AMP + GMP(3-) + CMP + UMP(2-) + dAMP + dGMP(2-) + dCMP(2-) + dTMP + glycogen + ATP -> ADP + phosphate + biomass | biomass | - | - | -
MNXR20651_i | ATP + long chain polyphosphate <-> long chain polyphosphate + ADP | intracellular | 2.7.4.1 | MetaCyc_GHQW_3223_MONOMER or MetaCyc_GHQW_849_MONOMER | -
MNXR19827_i | polypeptide <-> 2 polypeptide | intracellular | 3.4.11.-, 3.4.11.2, 3.4.21.- | MetaCyc_GHQW_827_MONOMER | -
MNXR62052_i | a 2-deoxy-D-ribosyl-base + nucleobase <-> a 2-deoxy-D-ribosyl-base + nucleobase | intracellular | 2.4.2.6 | MetaCyc_GHQW_150_MONOMER or MetaCyc_GHQW_2762_MONOMER | -